A KEGG organism pathway
Organism: Thermothelomyces thermophilus (Eukaryotes > Fungi > Ascomycetes > Sordariomycetes) (part 6 of 9)
Derived from the reference map by orthology, which does not show that the pathway is active here.

Further reactions:
  4-Amino-5-hydroxymethyl-2-methylpyrimidine <=> 4-Amino-2-methyl-5-(phosphooxymethyl)pyrimidine. ATP + 4-Amino-5-hydroxymethyl-2-methylpyrimidine <=> ADP + 4-Amino-2-methyl-5-(phosphooxymethyl)pyrimidine (R03471, EC 2.7.1.49). Catalysed by hydroxymethylpyrimidine/phosphomethylpyrimidine kinase / thiaminase: MYCTH_2303459.
  4-Amino-5-hydroxymethyl-2-methylpyrimidine diphosphate + 4-Methyl-5-(2-phosphooxyethyl)thiazole <=> Thiamin monophosphate. 4-Amino-5-hydroxymethyl-2-methylpyrimidine diphosphate + 4-Methyl-5-(2-phosphooxyethyl)thiazole <=> Diphosphate + Thiamin monophosphate (R03223, EC 2.5.1.3). Catalysed by thiamine-phosphate diphosphorylase / hydroxyethylthiazole kinase: MYCTH_2304176.
  4'-Apo-beta,psi-caroten-4'-al <=> Neurosporaxanthin. 4'-Apo-beta,psi-caroten-4'-al + NAD+ + H2O <=> Neurosporaxanthin + NADH + H+ (R09783, EC 1.2.1.82). Catalysed by beta-apo-4'-carotenal oxygenase: MYCTH_2307429.
  Prephenate <=> 3-(4-Hydroxyphenyl)pyruvate. Prephenate + NADP+ <=> 3-(4-Hydroxyphenyl)pyruvate + CO2 + NADPH + H+ (R01730, EC 1.3.1.13). Catalysed by prephenate dehydrogenase (NADP+): MYCTH_2304552.
  1D-myo-Inositol 1,3,4,6-tetrakisphosphate <=> 1D-myo-Inositol 1,3,4,5,6-pentakisphosphate. ATP + 1D-myo-Inositol 1,3,4,6-tetrakisphosphate <=> ADP + 1D-myo-Inositol 1,3,4,5,6-pentakisphosphate (R03478, EC 2.7.1.140). Catalysed by inositol-polyphosphate multikinase: MYCTH_2310810.
  1D-myo-Inositol 1,3,4,5,6-pentakisphosphate <=> Phytic acid. Phytic acid + ADP <=> 1D-myo-Inositol 1,3,4,5,6-pentakisphosphate + ATP (R05202, EC 2.7.1.158). Catalysed by inositol-pentakisphosphate 2-kinase: MYCTH_2062719.
  L-Arogenate <=> L-Phenylalanine. L-Arogenate <=> L-Phenylalanine + H2O + CO2 (R00691, EC 4.2.1.51). Catalysed by prephenate dehydratase: MYCTH_2305104.
  L-Glutamate 5-semialdehyde <=> L-Glutamate. L-Glutamate 5-semialdehyde + NADP+ + H2O <=> L-Glutamate + NADPH + H+ (R13148, EC 1.2.1.88). Catalysed by 1-pyrroline-5-carboxylate dehydrogenase: MYCTH_2296305.
  myo-Inositol <=> D-Glucuronate. myo-Inositol + Oxygen <=> D-Glucuronate + H2O (R01184, EC 1.13.99.1). Catalysed by inositol oxygenase: MYCTH_111314.
  O-Acetyl-L-serine + Hydrogen sulfide <=> L-Cysteine. O-Acetyl-L-serine + Hydrogen sulfide <=> L-Cysteine + Acetate (R00897, EC 2.5.1.47). Catalysed by cysteine synthase: MYCTH_2296115, MYCTH_2303813; O-acetylhomoserine/O-acetylserine sulfhydrylase: MYCTH_2312551.
  N-Acylsphingosine <=> Glucosylceramide. UDP-glucose + N-Acylsphingosine <=> UDP + Glucosylceramide (R01497, EC 2.4.1.80). Catalysed by ceramide glucosyltransferase: MYCTH_2057978.
  Hexadecanoic acid <=> Palmitoyl-CoA. ATP + Hexadecanoic acid + CoA <=> AMP + Palmitoyl-CoA + Diphosphate (R01280, EC 6.2.1.3). Catalysed by long-chain-fatty-acid---CoA ligase: MYCTH_2141082, MYCTH_2299360, MYCTH_2306357.
  Ubiquinone + NADH + H+ => Ubiquinol + NAD+. Ubiquinone + NADH + H+ + 4 H+ <=> Ubiquinol + NAD+ + 4 H+ (R11945, EC 7.1.1.2). Catalysed by NADH-ubiquinone oxidoreductase chain 5: MYCTH_2054219; NADH-ubiquinone oxidoreductase chain 6: MYCTH_43648; NADH dehydrogenase (ubiquinone) Fe-S protein 1: MYCTH_2312316; NADH dehydrogenase (ubiquinone) Fe-S protein 2: MYCTH_2295737; NADH dehydrogenase (ubiquinone) Fe-S protein 3: MYCTH_2306309; NADH dehydrogenase (ubiquinone) Fe-S protein 7: MYCTH_2129465, MYCTH_2303304, MYCTH_2307400; NADH dehydrogenase (ubiquinone) Fe-S protein 8: MYCTH_2309644; NADH dehydrogenase (ubiquinone) flavoprotein 1: MYCTH_2306712; NADH dehydrogenase (ubiquinone) flavoprotein 2: MYCTH_2300433.
  Ubiquinone + Succinate <=> Ubiquinol + Fumarate (R13223, EC 1.3.5.1). Catalysed by succinate dehydrogenase (ubiquinone) flavoprotein subunit: MYCTH_2294679; succinate dehydrogenase (ubiquinone) iron-sulfur subunit: MYCTH_2295190.
  D-Ribose 5-phosphate <=> 5-Phospho-alpha-D-ribose 1-diphosphate. ATP + D-Ribose 5-phosphate <=> AMP + 5-Phospho-alpha-D-ribose 1-diphosphate (R01049, EC 2.7.6.1). Catalysed by ribose-phosphate pyrophosphokinase: MYCTH_2298309, MYCTH_2299129, MYCTH_2300745, MYCTH_2312083.
  (Glc)3 (GlcNAc)2 (Man)9 (PP-Dol)1 + Protein asparagine <=> Dolichyl diphosphate + (Glc)3 (GlcNAc)2 (Man)9 (Asn)1. Protein asparagine + G00008 <=> Dolichyl diphosphate + G00009 (R05976, EC 2.4.99.18). Catalysed by dolichyl-diphosphooligosaccharide---protein glycosyltransferase subunit 4: MYCTH_2316572; dolichyl-diphosphooligosaccharide---protein glycosyltransferase: MYCTH_2088816; dolichyl-diphosphooligosaccharide---protein glycosyltransferase subunit 1 (ribophorin I): MYCTH_2295750; dolichyl-diphosphooligosaccharide---protein glycosyltransferase subunit 2 (ribophorin II): MYCTH_2294104; dolichyl-diphosphooligosaccharide---protein glycosyltransferase subunit 3/6: MYCTH_2307463; dolichyl-diphosphooligosaccharide---protein glycosyltransferase subunit DDOST/WBP1: MYCTH_2297768.
  ADP + Orthophosphate <=> ATP + H2O. ATP + H2O <=> ADP + Orthophosphate (R00086, EC 3.6.1.5). Catalysed by Golgi apyrase: MYCTH_2314148.
  D-Ribose 5-phosphate + D-Glyceraldehyde 3-phosphate + L-Glutamine <=> Pyridoxal phosphate. D-Ribose 5-phosphate + D-Glyceraldehyde 3-phosphate + L-Glutamine <=> Pyridoxal phosphate + L-Glutamate + 3 H2O + Orthophosphate (R10089, EC 4.3.3.6). Catalysed by pyridoxal 5'-phosphate synthase pdxS subunit: MYCTH_2316262; pyridoxal 5'-phosphate synthase pdxT subunit: MYCTH_2310453.
  2-Oxoadipate <=> Glutaryl-CoA. 2-Oxoadipate + CoA + NAD+ <=> Glutaryl-CoA + CO2 + NADH + H+ (R01933, EC 1.2.1.-). Catalysed by dihydrolipoyl dehydrogenase: MYCTH_2309210; 2-oxoglutarate dehydrogenase E2 component (dihydrolipoamide succinyltransferase): MYCTH_2082917.
  3-Dehydroshikimate <=> 3,4-Dihydroxybenzoate. 3-Dehydroshikimate <=> 3,4-Dihydroxybenzoate + H2O (R01627, EC 4.2.1.118). Catalysed by 3-dehydroshikimate dehydratase: MYCTH_2309056.
  Malonyl-[acyl-carrier protein] + Hexadecanoyl-[acp] <=> 3-Oxostearoyl-[acp]. Hexadecanoyl-[acp] + Malonyl-[acyl-carrier protein] <=> 3-Oxostearoyl-[acp] + Acyl-carrier protein + CO2 (R07762, EC 2.3.1.179, 2.3.1.199). Catalysed by 3-oxoacyl-[acyl-carrier-protein] synthase II: MYCTH_2303929; fatty acid elongase 3: MYCTH_79157.
  3-Oxostearoyl-[acp] <=> (3R)-3-Hydroxyoctadecanoyl-[acyl-carrier protein]. 3-Oxostearoyl-[acp] + NADPH + H+ <=> (3R)-3-Hydroxyoctadecanoyl-[acyl-carrier protein] + NADP+ (R07763, EC 1.1.1.100). Catalysed by 3-oxoacyl-[acyl-carrier protein] reductase: MYCTH_2299448, MYCTH_2308261.
  Hexadecanoic acid <=> Palmitoyl-CoA. Palmitoyl-CoA + H2O <=> CoA + Hexadecanoic acid (R01274, EC 3.1.2.22). Catalysed by palmitoyl-protein thioesterase: MYCTH_2310394.
  Palmitoyl-CoA + Retinol <=> CoA + Retinyl palmitate (R02367, EC 2.3.1.76). Catalysed by diacylglycerol O-acyltransferase 1: MYCTH_2303878.
  Retinol <=> Retinal. Retinol + NAD+ <=> Retinal + NADH + H+ (R02124, EC 1.1.1.1). Catalysed by S-(hydroxymethyl)glutathione dehydrogenase / alcohol dehydrogenase: MYCTH_2300520.
  Links Retinol and Retinyl ester. Acyl-CoA + Retinol <=> CoA + Retinyl ester (R02366, EC 2.3.1.76). Catalysed by diacylglycerol O-acyltransferase 1: MYCTH_2303878.
  11-cis-Retinol <=> 11-cis-Retinyl palmitate. Palmitoyl-CoA + 11-cis-Retinol <=> CoA + 11-cis-Retinyl palmitate (R08381, EC 2.3.1.76). Catalysed by diacylglycerol O-acyltransferase 1: MYCTH_2303878.
  CoA <=> Acyl-carrier protein. CoA + Apo-[acyl-carrier protein] <=> Adenosine 3',5'-bisphosphate + Acyl-carrier protein (R01625, EC 2.7.8.7, 2.7.8.-). Catalysed by holo-[acyl-carrier protein] synthase: MYCTH_2310148, MYCTH_2310149; 4'-phosphopantetheinyl transferase: MYCTH_2054613.
  Hexadecanoyl-[acp] <=> Palmitoyl-CoA. Hexadecanoyl-[acp] + CoA <=> Palmitoyl-CoA + Acyl-carrier protein (R10700, EC 2.3.1.86). Catalysed by fatty acid synthase subunit beta, fungi type: MYCTH_2310228.
  Malonyl-CoA <=> Very-long-chain 3-oxoacyl-CoA. Very-long-chain acyl-CoA + Malonyl-CoA <=> Very-long-chain 3-oxoacyl-CoA + CO2 + CoA (R10825, EC 2.3.1.199). Catalysed by fatty acid elongase 3: MYCTH_79157.
  Acetoacetyl-CoA <=> Acetoacetate. Succinyl-CoA + Acetoacetate <=> Succinate + Acetoacetyl-CoA (R00410, EC 2.8.3.5). Catalysed by 3-oxoacid CoA-transferase: MYCTH_2308492, MYCTH_2308533.
  Acetoacetyl-CoA <=> Acetoacetate. ATP + Acetoacetate + CoA <=> AMP + Diphosphate + Acetoacetyl-CoA (R01357, EC 6.2.1.16). Catalysed by acetoacetyl-CoA synthetase: MYCTH_2092688, MYCTH_2301077.
  Acetoacetyl-CoA <=> (S)-3-Hydroxybutanoyl-CoA. (S)-3-Hydroxybutanoyl-CoA + NADP+ <=> Acetoacetyl-CoA + NADPH + H+ (R01976, EC 1.1.1.157). Catalysed by 3-hydroxybutyryl-CoA dehydrogenase: MYCTH_2301113.
  Episterol <=> 5,7,24(28)-Ergostatrienol. Episterol + 2 Ferrocytochrome b5 + Oxygen + 2 H+ <=> 5,7,24(28)-Ergostatrienol + 2 Ferricytochrome b5 + 2 H2O (R07505). Catalysed by Delta7-sterol 5-desaturase: MYCTH_112329.
  24-Methylenecholesterol <=> 24-epi-Campesterol. 24-Methylenecholesterol + NADPH + H+ <=> 24-epi-Campesterol + NADP+ (R11096, EC 1.3.1.-). Catalysed by Delta24-sterol reductase: MYCTH_2306485.
  Carnosine <=> beta-Alanyl-N(pi)-methyl-L-histidine. S-Adenosyl-L-methionine + Carnosine <=> S-Adenosyl-L-homocysteine + beta-Alanyl-N(pi)-methyl-L-histidine (R02144, EC 2.1.1.22). Catalysed by carnosine N-methyltransferase: MYCTH_2302026.
  3-Oxopropanoate <=> beta-Alanine. beta-Alanine + 2-Oxoglutarate <=> 3-Oxopropanoate + L-Glutamate (R00908, EC 2.6.1.19). Catalysed by 4-aminobutyrate aminotransferase / (S)-3-amino-2-methylpropionate transaminase: MYCTH_2304900.
  Methylmalonate <=> (R)-Methylmalonyl-CoA. Methylmalonate + CoA + ATP <=> (R)-Methylmalonyl-CoA + AMP + Diphosphate (R03383, EC 6.2.1.-). Catalysed by malonyl-CoA/methylmalonyl-CoA synthetase: MYCTH_2294540.
  Propanoyl-CoA <=> 2-Methylacetoacetyl-CoA. Propanoyl-CoA + Acetyl-CoA <=> CoA + 2-Methylacetoacetyl-CoA (R00927, EC 2.3.1.16). Catalysed by acetyl-CoA acyltransferase 1: MYCTH_108115, MYCTH_111331, MYCTH_2307188.
  Propanoyl-CoA <=> Enzyme N6-(S-propyldihydrolipoyl)lysine. Propanoyl-CoA + Enzyme N6-(dihydrolipoyl)lysine <=> CoA + Enzyme N6-(S-propyldihydrolipoyl)lysine (R10998, EC 2.3.1.168). Catalysed by 2-oxoisovalerate dehydrogenase E2 component (dihydrolipoyl transacylase): MYCTH_2296757.
  L-Glutamate <=> L-Glutamine. L-Glutamine + H2O <=> L-Glutamate + Ammonia (R00256, EC 6.3.5.5). Catalysed by carbamoyl-phosphate synthase large subunit: MYCTH_2296800; carbamoyl-phosphate synthase small subunit: MYCTH_2314123; carbamoyl-phosphate synthase / aspartate carbamoyltransferase: MYCTH_2299023.
  2-Oxoglutaramate <=> 2-Oxoglutarate. 2-Oxoglutaramate + H2O <=> 2-Oxoglutarate + Ammonia (R00269, EC 3.5.1.3). Catalysed by omega-amidase: MYCTH_2302496.
  2-Oxoglutarate <=> L-Glutamate. 2 L-Glutamate + NAD+ <=> L-Glutamine + 2-Oxoglutarate + NADH + H+ (R00093, EC 1.4.1.14). Catalysed by glutamate synthase (NADH): MYCTH_2312662.
  L-Glutamate <=> (S)-1-Pyrroline-5-carboxylate. (S)-1-Pyrroline-5-carboxylate + NAD+ + 2 H2O <=> L-Glutamate + NADH + H+ (R00707, EC 1.2.1.88). Catalysed by 1-pyrroline-5-carboxylate dehydrogenase: MYCTH_2296305.
  2-Oxoglutarate <=> L-Glutamate. L-Glutamate + NAD+ + H2O <=> 2-Oxoglutarate + Ammonia + NADH + H+ (R00243, EC 1.4.1.2). Catalysed by glutamate dehydrogenase: MYCTH_2304566.
  Glycine + 2-Oxoglutarate <=> Glyoxylate + L-Glutamate. Glycine + H2O + Oxygen <=> Glyoxylate + Ammonia + Hydrogen peroxide (R00366, EC 1.4.3.3). Catalysed by D-amino-acid oxidase: MYCTH_2296164, MYCTH_39133, MYCTH_60632.
  Glyoxylate <=> (4R)-4-Hydroxy-2-oxoglutarate. (4R)-4-Hydroxy-2-oxoglutarate <=> Pyruvate + Glyoxylate (R00471, EC 4.1.3.16). Catalysed by 4-hydroxy-2-oxoglutarate aldolase: MYCTH_82456.
  (4R)-4-Hydroxy-2-oxoglutarate <=> L-erythro-4-Hydroxyglutamate. L-erythro-4-Hydroxyglutamate + 2-Oxoglutarate <=> (4R)-4-Hydroxy-2-oxoglutarate + L-Glutamate (R05052, EC 2.6.1.1). Catalysed by aspartate aminotransferase, cytoplasmic: MYCTH_2314321; aspartate aminotransferase, mitochondrial: MYCTH_2313219.
  L-erythro-4-Hydroxyglutamate <=> L-1-Pyrroline-3-hydroxy-5-carboxylate. L-1-Pyrroline-3-hydroxy-5-carboxylate + NAD+ + 2 H2O <=> L-erythro-4-Hydroxyglutamate + NADH + H+ (R04444, EC 1.2.1.88). Catalysed by 1-pyrroline-5-carboxylate dehydrogenase: MYCTH_2296305.
  L-erythro-4-Hydroxyglutamate <=> L-1-Pyrroline-3-hydroxy-5-carboxylate. L-1-Pyrroline-3-hydroxy-5-carboxylate + NADP+ + 2 H2O <=> L-erythro-4-Hydroxyglutamate + NADPH + H+ (R04445, EC 1.2.1.88). Catalysed by 1-pyrroline-5-carboxylate dehydrogenase: MYCTH_2296305.
  L-erythro-4-Hydroxyglutamate <=> L-4-Hydroxyglutamate semialdehyde. L-erythro-4-Hydroxyglutamate + NADH + H+ <=> L-4-Hydroxyglutamate semialdehyde + NAD+ + H2O (R05051, EC 1.2.1.88). Catalysed by 1-pyrroline-5-carboxylate dehydrogenase: MYCTH_2296305.
  L-Serine + Glyoxylate <=> Glycine + Hydroxypyruvate. L-Serine + Pyruvate <=> Hydroxypyruvate + L-Alanine (R00585, EC 2.6.1.51). Catalysed by alanine-glyoxylate transaminase / serine-glyoxylate transaminase / serine-pyruvate transaminase: MYCTH_2311910.
  Pyridoxine <=> Pyridoxine phosphate. ATP + Pyridoxine <=> ADP + Pyridoxine phosphate (R01909, EC 2.7.1.35). Catalysed by pyridoxine kinase: MYCTH_2313627.
  Glycine <=> L-Threonine. L-Threonine <=> Glycine + Acetaldehyde (R00751, EC 4.1.2.48). Catalysed by threonine aldolase: MYCTH_2294099.
  alpha-Aminopropiononitrile <=> Alanine. alpha-Aminopropiononitrile + 2 H2O <=> Alanine + Ammonia (R03542, EC 3.5.5.1). Catalysed by nitrilase: MYCTH_2312902.
  gamma-Amino-gamma-cyanobutanoate <=> Glutamate. gamma-Amino-gamma-cyanobutanoate + 2 H2O <=> Glutamate + Ammonia (R01887, EC 3.5.5.1). Catalysed by nitrilase: MYCTH_2312902.
  Pyruvate <=> (S)-Lactate. (S)-Lactate + 2 Ferricytochrome c <=> Pyruvate + 2 Ferrocytochrome c + 2 H+ (R00196, EC 1.1.2.3). Catalysed by L-lactate dehydrogenase (cytochrome): MYCTH_2299107, MYCTH_2300817.
  (S)-Lactate <=> Acetate. (S)-Lactate + Oxygen <=> Acetate + CO2 + H2O (R00319, EC 1.13.12.4). Catalysed by lactate 2-monooxygenase: MYCTH_2137000.
  Acetate <=> Acetyl-CoA. Acetyl-CoA + H2O <=> CoA + Acetate (R00227, EC 3.1.2.1). Catalysed by acetyl-CoA hydrolase: MYCTH_2313014.
  Acetate <=> Acetyl adenylate. ATP + Acetate <=> Diphosphate + Acetyl adenylate (R00316, EC 6.2.1.1). Catalysed by acetyl-CoA synthetase: MYCTH_2097501.
  Acetyl adenylate <=> Acetyl-CoA. Acetyl adenylate + CoA <=> AMP + Acetyl-CoA (R00236, EC 6.2.1.1). Catalysed by acetyl-CoA synthetase: MYCTH_2097501.
  Acetaldehyde <=> Acetate. Acetaldehyde + NAD+ + H2O <=> Acetate + NADH + H+ (R00710, EC 1.2.1.3). Catalysed by aldehyde dehydrogenase (NAD+): MYCTH_2140820, MYCTH_2299913, MYCTH_2304244.
  Pyruvate <=> (R)-Lactate. (R)-Lactate + 2 Ferricytochrome c <=> Pyruvate + 2 Ferrocytochrome c + 2 H+ (R00197, EC 1.1.2.4). Catalysed by D-lactate dehydrogenase (cytochrome): MYCTH_2141262, MYCTH_2297943.
  Acetyl phosphate <=> Acetate. Acetyl phosphate + H2O <=> Acetate + Orthophosphate (R00317, EC 3.6.1.7). Catalysed by acylphosphatase: MYCTH_2296724.
  Pyruvate <=> Acetyl-CoA. Pyruvate + CoA + NAD+ <=> Acetyl-CoA + CO2 + NADH + H+ (R00209, EC 1.2.1.104). Catalysed by pyruvate dehydrogenase E1 component subunit alpha: MYCTH_2303832; pyruvate dehydrogenase E1 component subunit beta: MYCTH_2297263; dihydrolipoyl dehydrogenase: MYCTH_2309210; pyruvate dehydrogenase E2 component (dihydrolipoyllysine-residue acetyltransferase): MYCTH_2080603.
  Pyruvate <=> (S)-Lactate. (S)-Lactate + NAD+ <=> Pyruvate + NADH + H+ (R00703, EC 1.1.1.27). Catalysed by L-lactate dehydrogenase: MYCTH_110317, MYCTH_38939.
  Pyruvate <=> L-Cysteine. L-Cysteine + H2O <=> Hydrogen sulfide + Pyruvate + Ammonia (R00782, EC 4.4.1.1, 4.4.1.13). Catalysed by cystathionine gamma-lyase: MYCTH_2296056; cysteine-S-conjugate beta-lyase: MYCTH_2314136.
  L-Cystine <=> Thiocysteine. L-Cystine + H2O <=> Pyruvate + Ammonia + Thiocysteine (R02408, EC 4.4.1.1, 4.4.1.13). Catalysed by cystathionine gamma-lyase: MYCTH_2296056; cysteine-S-conjugate beta-lyase: MYCTH_2314136.
  L-Cysteate <=> 3-Sulfopyruvate. L-Cysteate + 2-Oxoglutarate <=> 3-Sulfopyruvate + L-Glutamate (R02433, EC 2.6.1.1). Catalysed by aspartate aminotransferase, cytoplasmic: MYCTH_2314321; aspartate aminotransferase, mitochondrial: MYCTH_2313219.
  Pyruvate <=> Mercaptopyruvate. Mercaptopyruvate + Thioredoxin <=> Hydrogen sulfide + Pyruvate + Thioredoxin disulfide (R03105, EC 2.8.1.2). Catalysed by thiosulfate/3-mercaptopyruvate sulfurtransferase: MYCTH_2309061.
  3-Sulfinylpyruvate <=> 3-Sulfino-L-alanine. 3-Sulfino-L-alanine + 2-Oxoglutarate <=> 3-Sulfinylpyruvate + L-Glutamate (R02619, EC 2.6.1.1). Catalysed by aspartate aminotransferase, cytoplasmic: MYCTH_2314321; aspartate aminotransferase, mitochondrial: MYCTH_2313219.
  3-Sulfino-L-alanine <=> L-Cysteine. L-Cysteine + Oxygen <=> 3-Sulfino-L-alanine (R00893, EC 1.13.11.20). Catalysed by cysteine dioxygenase: MYCTH_2298517.
  L-Cysteine + [Enzyme]-cysteine <=> [Enzyme]-S-sulfanylcysteine. [Enzyme]-cysteine + L-Cysteine <=> [Enzyme]-S-sulfanylcysteine + L-Alanine (R07460, EC 2.8.1.7). Catalysed by cysteine desulfurase: MYCTH_2300189.
  3-Sulfino-L-alanine <=> Hypotaurine. 3-Sulfino-L-alanine <=> Hypotaurine + CO2 (R02466, EC 4.1.1.15). Catalysed by glutamate decarboxylase: MYCTH_2308594, MYCTH_77970.
  Taurine <=> L-Cysteate. L-Cysteate <=> Taurine + CO2 (R01682, EC 4.1.1.15). Catalysed by glutamate decarboxylase: MYCTH_2308594, MYCTH_77970.
  Pyruvate <=> (R)-Lactate. Pyruvate + (R)-2-Hydroxyglutarate <=> (R)-Lactate + 2-Oxoglutarate (R11593, EC 1.1.99.40). Catalysed by (R)-2-hydroxyglutarate---pyruvate transhydrogenase: MYCTH_2303826.
  Mercaptopyruvate <=> L-Cysteine. L-Cysteine + 2-Oxoglutarate <=> Mercaptopyruvate + Glutamate (R00896, EC 2.6.1.1). Catalysed by aspartate aminotransferase, cytoplasmic: MYCTH_2314321; aspartate aminotransferase, mitochondrial: MYCTH_2313219.
  Phosphoenolpyruvate <=> Pyruvate. Nucleoside triphosphate + Pyruvate <=> NDP + Phosphoenolpyruvate (R02320, EC 2.7.1.40). Catalysed by pyruvate kinase: MYCTH_2066697.
  Glyoxylate <=> Glycolate. Glycolate + NAD+ <=> Glyoxylate + NADH + H+ (R00717, EC 1.1.1.26). Catalysed by glyoxylate reductase: MYCTH_109533.
  2-Oxoglutarate <=> Succinyl-CoA. 2-Oxoglutarate + CoA + NAD+ <=> Succinyl-CoA + CO2 + NADH + H+ (R08549, EC 1.2.1.105). Catalysed by 2-oxoglutarate dehydrogenase E1 component: MYCTH_2312383; dihydrolipoyl dehydrogenase: MYCTH_2309210; 2-oxoglutarate dehydrogenase E2 component (dihydrolipoamide succinyltransferase): MYCTH_2082917.
  trans,trans-Farnesyl diphosphate <=> Squalene. 2 trans,trans-Farnesyl diphosphate + NADPH + H+ <=> Squalene + 2 Diphosphate + NADP+ (R06223, EC 2.5.1.21). Catalysed by farnesyl-diphosphate farnesyltransferase: MYCTH_112159.
  Lanosterol <=> 4,4-Dimethyl-5alpha-cholesta-8,14,24-trien-3beta-ol. Lanosterol + 6 Reduced ferredoxin + 6 H+ + 3 Oxygen <=> 4,4-Dimethyl-5alpha-cholesta-8,14,24-trien-3beta-ol + Formate + 6 Oxidized ferredoxin + 4 H2O (R12323, EC 1.14.15.36). Catalysed by sterol 14alpha-demethylase: MYCTH_110187.
  Zymosterol <=> 5alpha-Cholesta-7,24-dien-3beta-ol (R04804, EC 5.3.3.5). Catalysed by cholestenol Delta-isomerase: MYCTH_2118284, MYCTH_56173.
  Desmosterol <=> Cholesterol. Cholesterol + NADP+ <=> Desmosterol + H+ + NADPH (R01457, EC 1.3.1.72). Catalysed by Delta24-sterol reductase: MYCTH_2306485.
  7-Dehydrodesmosterol <=> 7-Dehydrocholesterol. 7-Dehydrodesmosterol + NADPH + H+ <=> 7-Dehydrocholesterol + NADP+ (R07507, EC 1.3.1.72). Catalysed by Delta24-sterol reductase: MYCTH_2306485.
  Succinate semialdehyde <=> 2,4-Dihydroxyhept-2-enedioate. Succinate semialdehyde + Pyruvate <=> 2,4-Dihydroxyhept-2-enedioate (R01647, EC 4.1.2.52). Catalysed by 4-hydroxy-2-oxoheptanedioate aldolase: MYCTH_2296287.
  Lathosterol <=> 5alpha-Cholesta-7,24-dien-3beta-ol. Lathosterol + NADP+ <=> 5alpha-Cholesta-7,24-dien-3beta-ol + NADPH + H+ (R05703, EC 1.3.1.72). Catalysed by Delta24-sterol reductase: MYCTH_2306485.
  2-Methylpropanoyl-CoA <=> 2-Methylprop-2-enoyl-CoA. 2-Methylpropanoyl-CoA + Acceptor <=> 2-Methylprop-2-enoyl-CoA + Reduced acceptor (R02661, EC 1.3.8.5, 1.3.8.7). Catalysed by acyl-CoA dehydrogenase: MYCTH_2301430; short-chain 2-methylacyl-CoA dehydrogenase: MYCTH_2310435.
  2-Methylprop-2-enoyl-CoA <=> (S)-3-Hydroxyisobutyryl-CoA. 2-Methylprop-2-enoyl-CoA + H2O <=> (S)-3-Hydroxyisobutyryl-CoA (R04224, EC 4.2.1.17). Catalysed by enoyl-CoA hydratase: MYCTH_2303755.
  (S)-3-Hydroxyisobutyryl-CoA <=> (S)-3-Hydroxyisobutyrate. (S)-3-Hydroxyisobutyryl-CoA + H2O <=> CoA + (S)-3-Hydroxyisobutyrate (R05064, EC 3.1.2.4). Catalysed by 3-hydroxyisobutyryl-CoA hydrolase: MYCTH_2302228.
  (S)-3-Hydroxyisobutyrate <=> (S)-Methylmalonate semialdehyde. (S)-3-Hydroxyisobutyrate + NAD+ <=> (S)-Methylmalonate semialdehyde + NADH + H+ (R05066, EC 1.1.1.31). Catalysed by 3-hydroxyisobutyrate/3-hydroxypropionate dehydrogenase: MYCTH_2310492.
  (S)-Methylmalonate semialdehyde <=> Propanoyl-CoA. (S)-Methylmalonate semialdehyde + CoA + NAD+ <=> Propanoyl-CoA + CO2 + NADH + H+ (R00935, EC 1.2.1.27). Catalysed by malonate-semialdehyde dehydrogenase (acetylating) / methylmalonate-semialdehyde dehydrogenase: MYCTH_76126.
  (S)-Methylmalonate semialdehyde <=> Methylmalonate. (S)-Methylmalonate semialdehyde + NAD+ + H2O <=> Methylmalonate + NADH + H+ (R03869, EC 1.2.1.3). Catalysed by aldehyde dehydrogenase (NAD+): MYCTH_2140820, MYCTH_2299913, MYCTH_2304244.
  (S)-Methylmalonate semialdehyde <=> L-3-Aminoisobutanoate. L-3-Aminoisobutanoate + 2-Oxoglutarate <=> (S)-Methylmalonate semialdehyde + L-Glutamate (R04188, EC 2.6.1.22). Catalysed by 4-aminobutyrate aminotransferase / (S)-3-amino-2-methylpropionate transaminase: MYCTH_2304900.
  2-Methylpropanoyl-CoA <=> [Dihydrolipoyllysine-residue (2-methylpropanoyl)transferase] S-(2-methylpropanoyl)dihydrolipoyllysine. 2-Methylpropanoyl-CoA + Enzyme N6-(dihydrolipoyl)lysine <=> CoA + [Dihydrolipoyllysine-residue (2-methylpropanoyl)transferase] S-(2-methylpropanoyl)dihydrolipoyllysine (R02662, EC 2.3.1.168). Catalysed by 2-oxoisovalerate dehydrogenase E2 component (dihydrolipoyl transacylase): MYCTH_2296757.
  (9Z,12Z,15Z)-Octadecatrienoic acid <=> Phosphatidylcholine. Phosphatidylcholine + H2O <=> 1-Acyl-sn-glycero-3-phosphocholine + (9Z,12Z,15Z)-Octadecatrienoic acid (R07859, EC 3.1.1.4). Catalysed by TAG lipase / steryl ester hydrolase / phospholipase A2 / LPA acyltransferase: MYCTH_2308988; cytosolic phospholipase A2: MYCTH_2299007.
  Phosphatidylcholine <=> Phosphatidate. Phosphatidylcholine + H2O <=> Phosphatidate + Choline (R01310, EC 3.1.4.4). Catalysed by phospholipase D1/2: MYCTH_2096092, MYCTH_2299507, MYCTH_2307396.
  Phenylpyruvate <=> 2-Hydroxyphenylacetate. Phenylpyruvate + Oxygen <=> 2-Hydroxyphenylacetate + CO2 (R01372, EC 1.13.11.27). Catalysed by 4-hydroxyphenylpyruvate dioxygenase: MYCTH_85068.
  2,5-Dihydroxybenzoate <=> Maleylpyruvate. 2,5-Dihydroxybenzoate + Oxygen <=> Maleylpyruvate (R02656, EC 1.13.11.4). Catalysed by gentisate 1,2-dioxygenase: MYCTH_2120498.
  3-Fumarylpyruvate <=> Fumarate + Pyruvate. 3-Fumarylpyruvate + H2O <=> Fumarate + Pyruvate (R01085, EC 3.7.1.5). Catalysed by acylpyruvate hydrolase: MYCTH_2294243.
  L-Phenylalanine <=> 2-Phenylacetamide. L-Phenylalanine + Oxygen <=> 2-Phenylacetamide + CO2 (R00698, EC 1.11.1.21). Catalysed by catalase-peroxidase: MYCTH_2303088.
  L-Phenylalanine <=> Phenethylamine. L-Phenylalanine <=> Phenethylamine + CO2 (R00699, EC 4.1.1.28). Catalysed by aromatic-L-amino-acid/L-tryptophan decarboxylase: MYCTH_112996.
  L-Tyrosine + 3,4-Dihydroxy-L-phenylalanine <=> Dopaquinone. 3,4-Dihydroxy-L-phenylalanine + L-Tyrosine + Oxygen <=> Dopaquinone + 3,4-Dihydroxy-L-phenylalanine + H2O (R02078, EC 1.14.18.1). Catalysed by tyrosinase: MYCTH_2029356, MYCTH_2063591, MYCTH_2066939, MYCTH_2117807, MYCTH_2297253, MYCTH_44230, MYCTH_53288, MYCTH_60685, MYCTH_71063, MYCTH_76199.
  Mandelonitrile <=> Prunasin. Prunasin + H2O <=> Mandelonitrile + D-Glucose (R02558, EC 3.2.1.21). Catalysed by beta-glucosidase: MYCTH_115968; beta-glucosidase: MYCTH_2059579, MYCTH_2302509, MYCTH_38200, MYCTH_58882, MYCTH_62925, MYCTH_66804, MYCTH_80304.
  Prunasin <=> Amygdalin. Prunasin + D-Glucose <=> Amygdalin + H2O (R02985, EC 3.2.1.21). Catalysed by beta-glucosidase: MYCTH_115968; beta-glucosidase: MYCTH_2059579, MYCTH_2302509, MYCTH_38200, MYCTH_58882, MYCTH_62925, MYCTH_66804, MYCTH_80304.
  Caffeate <=> Caffeoyl-CoA. ATP + Caffeate + CoA <=> AMP + Diphosphate + Caffeoyl-CoA (R01943, EC 6.2.1.12). Catalysed by 4-coumarate--CoA ligase: MYCTH_2058064.
  Quercetin <=> Isoquercitrin. Isoquercitrin + H2O <=> Quercetin + beta-D-Glucose (R13065, EC 3.2.1.21). Catalysed by beta-glucosidase: MYCTH_2059579, MYCTH_2302509, MYCTH_38200, MYCTH_58882, MYCTH_62925, MYCTH_66804, MYCTH_80304.
  Ferulate <=> Feruloyl-CoA. ATP + Ferulate + CoA <=> AMP + Diphosphate + Feruloyl-CoA (R02194, EC 6.2.1.12). Catalysed by 4-coumarate--CoA ligase: MYCTH_2058064.
  Sinapate <=> Sinapoyl-CoA. ATP + Sinapate + CoA <=> AMP + Diphosphate + Sinapoyl-CoA (R02221, EC 6.2.1.12). Catalysed by 4-coumarate--CoA ligase: MYCTH_2058064.
  5-Hydroxyferulic acid <=> 5-Hydroxyferuloyl-CoA. 5-Hydroxyferulic acid + CoA + ATP <=> 5-Hydroxyferuloyl-CoA + AMP + Diphosphate (R06583, EC 6.2.1.12). Catalysed by 4-coumarate--CoA ligase: MYCTH_2058064.
  4-Coumaryl alcohol <=> p-Hydroxyphenyl lignin (R04007, EC 1.11.1.21). Catalysed by catalase-peroxidase: MYCTH_2303088.
  Coniferyl alcohol <=> Guaiacyl lignin (R02596, EC 1.11.1.21). Catalysed by catalase-peroxidase: MYCTH_2303088.
  Sinapyl alcohol <=> Syringyl lignin (R03919, EC 1.11.1.21). Catalysed by catalase-peroxidase: MYCTH_2303088.
  GMP <=> GDP. GDP + H2O <=> GMP + Orthophosphate (R00328, EC 3.6.1.5). Catalysed by Golgi apyrase: MYCTH_2314148.
  GDP <=> GTP. GTP + H2O <=> GDP + Orthophosphate (R00335, EC 3.6.1.5). Catalysed by Golgi apyrase: MYCTH_2314148.
  Guanosine 3'-diphosphate 5'-triphosphate <=> Guanosine 3',5'-bis(diphosphate). Guanosine 3'-diphosphate 5'-triphosphate + H2O <=> Guanosine 3',5'-bis(diphosphate) + Orthophosphate (R03409, EC 3.6.1.11). Catalysed by exopolyphosphatase: MYCTH_2310821.
  GDP <=> GTP. GTP + Pyruvate <=> GDP + Phosphoenolpyruvate (R00430, EC 2.7.1.40). Catalysed by pyruvate kinase: MYCTH_2066697.
  GTP <=> 3',5'-Cyclic GMP. GTP <=> 3',5'-Cyclic GMP + Diphosphate (R00434, EC 4.6.1.1). Catalysed by adenylate cyclase: MYCTH_2294267.
  1,7-Dimethylxanthine <=> 1,7-Dimethyluric acid. 1,7-Dimethylxanthine + Oxygen + H2O <=> 1,7-Dimethyluric acid + Hydrogen peroxide (R07977, EC 1.17.3.2). Catalysed by xanthine dehydrogenase/oxidase: MYCTH_2311689.
  Deoxyguanosine <=> dGMP. dGMP + H2O <=> Deoxyguanosine + Orthophosphate (R01968, EC 3.1.3.89). Catalysed by 5'-deoxynucleotidase: MYCTH_2310632.
  Dihydrofolate <=> Folate. Dihydrofolate + NAD+ <=> Folate + NADH + H+ (R02235, EC 1.5.1.3). Catalysed by dihydrofolate reductase: MYCTH_2303933.
  Folate <=> Tetrahydrofolate. Tetrahydrofolate + 2 NAD+ <=> Folate + 2 NADH + 2 H+ (R00937, EC 1.5.1.3). Catalysed by dihydrofolate reductase: MYCTH_2303933.
  Tetrahydrofolate <=> 10-Formyltetrahydrofolate. 10-Formyltetrahydrofolate + H2O <=> Formate + Tetrahydrofolate (R00944, EC 3.5.1.10). Catalysed by formyltetrahydrofolate deformylase: MYCTH_2311243.
  5,10-Methylenetetrahydrofolate <=> 5-Methyltetrahydrofolate. 5-Methyltetrahydrofolate + NADP+ <=> 5,10-Methylenetetrahydrofolate + NADPH + H+ (R01224, EC 1.5.1.53). Catalysed by methylenetetrahydrofolate reductase (NADPH): MYCTH_2300974, MYCTH_2314160.
  Folinic acid <=> 5,10-Methenyltetrahydrofolate. ATP + Folinic acid + H+ <=> ADP + Orthophosphate + 5,10-Methenyltetrahydrofolate (R02301, EC 6.3.3.2). Catalysed by 5-formyltetrahydrofolate cyclo-ligase: MYCTH_2310064.
  Tetrahydrofolate <=> 10-Formyltetrahydrofolate. L-Methionyl-tRNA + 10-Formyltetrahydrofolate <=> Tetrahydrofolate + N-Formylmethionyl-tRNA (R03940, EC 2.1.2.9). Catalysed by methionyl-tRNA formyltransferase: MYCTH_2302726.
  Tetrahydrofolate <=> 5,10-Methenyltetrahydrofolate. 5'-Phosphoribosylglycinamide + 5,10-Methenyltetrahydrofolate + H2O <=> 5'-Phosphoribosyl-N-formylglycinamide + Tetrahydrofolate (R04326, EC 2.1.2.2). Catalysed by phosphoribosylglycinamide formyltransferase: MYCTH_2078128.
  Folate <=> Tetrahydrofolate. Tetrahydrofolate + 2 NADP+ <=> Folate + 2 NADPH + 2 H+ (R00940, EC 1.5.1.3). Catalysed by dihydrofolate reductase: MYCTH_2303933.
  Dihydrofolate <=> Folate. Dihydrofolate + NADP+ <=> Folate + NADPH + H+ (R02236, EC 1.5.1.3). Catalysed by dihydrofolate reductase: MYCTH_2303933.
  Thiosulfate <=> Sulfite. Thiosulfate + Cyanide ion <=> Sulfite + Thiocyanate (R01931, EC 2.8.1.1). Catalysed by thiosulfate/3-mercaptopyruvate sulfurtransferase: MYCTH_2309061.
  Sulfate <=> Adenylyl sulfate. ADP + Sulfate <=> Orthophosphate + Adenylyl sulfate (R00530, EC 2.7.7.5). Catalysed by sulfate adenylyltransferase (ADP) / ATP adenylyltransferase: MYCTH_49355.
  Adenylyl sulfate <=> P1,P4-Bis(5'-adenosyl)tetraphosphate. Adenylyl sulfate + ATP <=> Sulfate + P1,P4-Bis(5'-adenosyl)tetraphosphate (R01618, EC 2.7.7.53). Catalysed by sulfate adenylyltransferase (ADP) / ATP adenylyltransferase: MYCTH_49355.
  ADP <=> AMP. ADP + H2O <=> AMP + Orthophosphate (R00122, EC 3.6.1.5). Catalysed by Golgi apyrase: MYCTH_2314148.
  AMP <=> Adenosine. ATP + Adenosine <=> ADP + AMP (R00185, EC 2.7.1.20). Catalysed by adenosine kinase: MYCTH_2305086.
  AMP <=> Adenine. AMP + Diphosphate <=> Adenine + 5-Phospho-alpha-D-ribose 1-diphosphate (R00190, EC 2.4.2.7). Catalysed by adenine phosphoribosyltransferase: MYCTH_61858.

This pathway is Metabolic pathways - Thermothelomyces thermophilus.
KEGG pathway mtm01100
